Pathway: Ubiquinone and other terpenoid-quinone biosynthesis - Brucella suis bv. 2 Bs364CITA
KEGG pathway bsuc00130
Organism: Brucella suis bv. 2 Bs364CITA (Prokaryotes > Bacteria > Alphaproteobacteria > Brucella)
The steps and any description are KEGG's general ones. This genome's genes are matched to them by orthology.
Class: Metabolism > Metabolism of cofactors and vitamins

[Ubiquinone biosynthesis, prokaryotes, chorismate (+ polyprenyl-PP) => ubiquinol (module M00117, partly present)]
Step 1: Chorismate <=> 4-Hydroxybenzoate. Reaction R01302. No gene is listed for this step.
Step 2: 4-Hydroxybenzoate + all-trans-Polyprenyl diphosphate => 4-Hydroxy-3-polyprenylbenzoate. all-trans-Polyprenyl diphosphate + 4-Hydroxybenzoate <=> 4-Hydroxy-3-polyprenylbenzoate + Diphosphate (R05000, EC 2.5.1.39). Catalysed by 4-hydroxybenzoate polyprenyltransferase: ubiA (BSSP2_I0430).
Step 3: 4-Hydroxy-3-polyprenylbenzoate => 2-Polyprenylphenol. 2-Polyprenylphenol + CO2 <=> 4-Hydroxy-3-polyprenylbenzoate (R04985, EC 4.1.1.98). Catalysed by 4-hydroxy-3-polyprenylbenzoate decarboxylase: ubiD (BSSP2_II0261); flavin prenyltransferase: BSSP2_II0262.
Step 4: 2-Polyprenylphenol => 2-Polyprenyl-6-hydroxyphenol. Reaction R08768. No gene is listed for this step.
Step 5: 2-Polyprenyl-6-hydroxyphenol => 2-Polyprenyl-6-methoxyphenol. 2-Polyprenyl-6-hydroxyphenol + S-Adenosyl-L-methionine <=> 2-Polyprenyl-6-methoxyphenol + S-Adenosyl-L-homocysteine (R08769, EC 2.1.1.222). Catalysed by 2-polyprenyl-6-hydroxyphenyl methylase / 3-demethylubiquinone-9 3-methyltransferase: ubiG (BSSP2_I1679).
Step 6: 2-Polyprenyl-6-methoxyphenol => 2-Methoxy-6-all-trans-polyprenyl-1,4-benzoquinol. 2-Polyprenyl-6-methoxyphenol + Oxygen <=> 2-Methoxy-6-all-trans-polyprenyl-1,4-benzoquinol + H2O (R12658, EC 1.14.13.-). Catalysed by 2-octaprenyl-6-methoxyphenol hydroxylase: BSSP2_II0535, BSSP2_I1705.
Step 7: 2-Methoxy-6-all-trans-polyprenyl-1,4-benzoquinol => 5-Methoxy-2-methyl-3-(all-trans-polyprenyl)benzene-1,4-diol. S-Adenosyl-L-methionine + 2-Methoxy-6-all-trans-polyprenyl-1,4-benzoquinol <=> S-Adenosyl-L-homocysteine + 5-Methoxy-2-methyl-3-(all-trans-polyprenyl)benzene-1,4-diol (R09737, EC 2.1.1.201). Catalysed by demethylmenaquinone methyltransferase / 2-methoxy-6-polyprenyl-1,4-benzoquinol methylase: BSSP2_II1029.
Step 8: 5-Methoxy-2-methyl-3-(all-trans-polyprenyl)benzene-1,4-diol => 3-Demethylubiquinol. Reaction R12067. No gene is listed for this step.
Step 9: 3-Demethylubiquinol => Ubiquinol. S-Adenosyl-L-methionine + 3-Demethylubiquinol <=> S-Adenosyl-L-homocysteine + Ubiquinol (R12657, EC 2.1.1.64). Catalysed by 2-polyprenyl-6-hydroxyphenyl methylase / 3-demethylubiquinone-9 3-methyltransferase: ubiG.

[Further reactions]
* Chorismate <=> Isochorismate (R01717, EC 5.4.4.2). Catalysed by isochorismate synthase: BSSP2_II1422.
* Demethylmenaquinol => Menaquinol. Demethylmenaquinol + S-Adenosyl-L-methionine <=> Menaquinol + S-Adenosyl-L-homocysteine (R09736, EC 2.1.1.163). Catalysed by demethylmenaquinone methyltransferase / 2-methoxy-6-polyprenyl-1,4-benzoquinol methylase: BSSP2_II1029.
* Phylloquinone => Phylloquinol. Phylloquinone + NADH + H+ <=> Phylloquinol + NAD+ (R03816, EC 1.6.5.2). Catalysed by NAD(P)H dehydrogenase (quinone): wrbA (BSSP2_I1066).
* Menaquinone => Menaquinol. Menaquinone + H+ + NADH <=> Menaquinol + NAD+ (R02964, EC 1.6.5.2). Catalysed by NAD(P)H dehydrogenase (quinone): wrbA.
* 2-Polyprenyl-6-methoxyphenol + Oxygen <=> 2-Polyprenyl-6-methoxy-1,4-benzoquinone + H2O (R08773, EC 1.14.13.-). Catalysed by 2-octaprenyl-6-methoxyphenol hydroxylase: BSSP2_II0535, BSSP2_I1705.
* 2-Polyprenyl-6-methoxy-1,4-benzoquinone + S-Adenosyl-L-methionine <=> 2-Polyprenyl-3-methyl-6-methoxy-1,4-benzoquinone + S-Adenosyl-L-homocysteine (R08774). Catalysed by demethylmenaquinone methyltransferase / 2-methoxy-6-polyprenyl-1,4-benzoquinol methylase: BSSP2_II1029.
